AGORA2 Enterobacter mori 800721 17: Starch and sucrose metabolism
Organism: Enterobacter mori 800721 17
23 reactions and 19 genes.

- cellobiose + H2O => 2 D-glucose in the cytosol. 1,4-beta-D-Glucan glucohydrolase (EC 3.2.1.21), encoded by CA284_RS05090 or CA284_RS22445. MetaNetX MNXR6106.
- H2O + alpha-Methyl-D-glucoside <=> D-glucose + methanol in the cytosol. beta-glucosidase (methyl-alpha-D-glucoside) (EC 3.2.1.21), encoded by CA284_RS22445 or CA284_RS05090. MetaNetX MNXR94312.
- H2O + beta-Methylglucoside <=> D-glucose + methanol in the cytosol. beta-glucosidase (EC 3.2.1.21), encoded by CA284_RS05090 or CA284_RS22445. MetaNetX MNXR94313.
- Maltose + phosphate <=> beta D-Glucose 1-phosphate + D-glucose in the cytosol. Maltose phosphorylase (EC 2.4.1.8), encoded by CA284_RS20275 and CA284_RS20275. MetaNetX MNXR93724.
- phosphate + Trehalose <=> beta D-Glucose 1-phosphate + D-glucose in the cytosol. alpha,alpha-Trehalose:orthophosphate beta-D-glucosyltransferase (EC 2.4.1.64), encoded by CA284_RS20275 and CA284_RS20275. MetaNetX MNXR93767.
- ADP alpha-D-glucoside(2-) => ADP + Glycogen + H+ in the cytosol. glycogen synthase (ADPGlc) (EC 2.4.1.21), encoded by CA284_RS07230. MetaNetX MNXR80378.
- Glycogen + phosphate => D-Glucose 1-phosphate in the cytosol. glycogen phosphorylase, encoded by CA284_RS07265 or CA284_RS07235. MetaNetX MNXR93939.
- maltopentaose + phosphate <=> D-Glucose 1-phosphate + Maltotetraose in the cytosol. Maltodextrin phosphorylase (maltopentaose) (EC 2.4.1.1), encoded by CA284_RS07265. MetaNetX MNXR83380.
- Maltohexaose + phosphate <=> D-Glucose 1-phosphate + maltopentaose in the cytosol. Maltodextrin phosphorylase (maltohexaose) (EC 2.4.1.1), encoded by CA284_RS07265. MetaNetX MNXR39735.
- maltoheptaose + phosphate <=> D-Glucose 1-phosphate + Maltohexaose in the cytosol. Maltodextrin phosphorylase (maltoheptaose) (EC 2.4.1.1), encoded by CA284_RS07265. MetaNetX MNXR39736.
- Maltose + Maltohexaose => D-glucose + maltoheptaose in the cytosol. Amylomaltase (maltohexaose) (EC 2.4.1.25), encoded by CA284_RS07270. MetaNetX MNXR94166.
- Maltose + maltopentaose => D-glucose + Maltohexaose in the cytosol. Amylomaltase (maltopentaose) (EC 2.4.1.25), encoded by CA284_RS07270. MetaNetX MNXR94165.
- Maltose + Maltotetraose => D-glucose + maltopentaose in the cytosol. Amylomaltase (maltotetraose) (EC 2.4.1.25), encoded by CA284_RS07270. MetaNetX MNXR94164.
- H2O + Maltose 6-phosphate => D-Glucose 6-phosphate + D-glucose in the cytosol. maltose-6-phosphate hydrolase (EC 3.2.1.122), encoded by CA284_RS05215 or CA284_RS00675. MetaNetX MNXR93691.
- D-Glucose 6-phosphate + UDPglucose => H+ + alpha,alpha-Trehalose 6-phosphate + UDP in the cytosol. alpha,alpha-trehalose-phosphate synthase (UDP-forming) (EC 2.4.1.15), encoded by CA284_RS22115. MetaNetX MNXR69996.
- H2O + alpha,alpha-Trehalose 6-phosphate => D-Glucose 6-phosphate + D-glucose in the cytosol. trehalose-6-phosphate hydrolase (EC 3.2.1.93), encoded by CA284_RS16120. MetaNetX MNXR93690.
- H2O + alpha,alpha-Trehalose 6-phosphate => phosphate + Trehalose in the cytosol. trehalose-phosphatase (EC 3.1.3.12), encoded by CA284_RS22120. MetaNetX MNXR5121.
- Trehalose <=> Maltose in the cytosol. maltose trehalose isomerase (EC 5.4.99.16), encoded by CA284_RS19100. MetaNetX MNXR3648.
- Maltose + maltotriose => D-glucose + Maltotetraose in the cytosol. Amylomaltase (maltotriose) (EC 2.4.1.25), encoded by CA284_RS07270. MetaNetX MNXR94163.
- H2O + Maltose => 2 D-glucose in the cytosol. Alpha-Glucosidase (EC 3.2.1.20), encoded by CA284_RS10515 or CA284_RS13045. KEGG R00028; MetaNetX MNXR101350.
- Acetyl-CoA + Maltose <=> Acetyl-maltose + CoA in the cytosol. maltose O-acetyltransferase (EC 2.3.1.79), encoded by CA284_RS02485. MetaNetX MNXR3392.
- H2O + Trehalose => 2 D-glucose in the cytosol. Alpha, Alpha-Trehalase (EC 3.2.1.28), encoded by CA284_RS24030 or CA284_RS08405. KEGG R06103; MetaNetX MNXR95163.
- H2O + UDPglucose => D-Glucose 1-phosphate + 2 H+ + UMP in the cytosol. UDPglucose Pyrophosphohydrolase (EC 3.6.1.45, 3.6.1.8, 3.6.1.9), encoded by CA284_RS02585. KEGG R00287; MetaNetX MNXR105070.